282402.5 (emmamglass/ProbioticsAndWomensHealth): Valine, leucine and isoleucine degradation
Organism: Prevotella multiformis
9 reactions and 5 genes.
The model file names no subsystems; reactions are grouped by the subsystem or pathway that their identifiers have in BiGG, VMH, KEGG or MetaCyc, so a group may be only a fragment of its pathway.
The model names genes by KEGG entries, such as lbi:LEPBI_I1259. These are probably homologs, not this organism's own genes.

1. Isovaleryl-Coa Dehydrogenase (rxn27956_c), EC 1.3.8.4, 1.3.99.10, 1.3.99.3
   Isovaleryl-CoA + FAD <-> Dimethylacryloyl-CoA + FADH2  (cytosol)
   Genes: lbi:LEPBI_I1259

2. Propionyl-Coa Carboxylase (rxn20619_c), EC 6.4.1.3
   ATP + Propionyl-CoA + H2CO3 -> D-methylmalonyl-CoA + ADP + Phosphate + H+  (cytosol)
   Genes: pzu:PHZ_c1278 or don:BSK21_08400

3. Valine Transaminase (rxn38055_c), EC 2.6.1.42, 2.6.1.6
   L-Valine + 2-Oxoglutarate <-> L-Glutamate + 3-Methyl-2-oxobutanoate  (cytosol)
   Genes: pdn:HMPREF9137_1664

4. Isoleucine Transaminase (rxn38053_c), EC 2.6.1.42
   L-Isoleucine + 2-Oxoglutarate <-> L-Glutamate + 3MOP  (cytosol)
   Genes: pdn:HMPREF9137_1664

5. BRANCHED-CHAINAMINOTRANSFERLEU-RXN (rxn38054_c), EC 2.6.1.42, 2.6.1.6, 2.6.1.67
   L-Leucine + 2-Oxoglutarate <-> L-Glutamate + 4MOP  (cytosol)
   Genes: pdn:HMPREF9137_1664

6. 3-methyl-2-oxobutanoate dehydrogenase, 4-Methyl-2-oxopentanoate transforming (rxn35554_c), EC 1.2.4.4
   TPP + 4MOP + H+ <-> 3-Methyl-1-hydroxybutyl-TPP + CO2  (cytosol)
   Genes: stq:Spith_2022

7. 3-methyl-2-oxobutanoate dehydrogenase, 3-Methyl-2-oxopentanoate transforming (rxn35553_c), EC 1.2.4.4
   3MOP + TPP + H+ <-> 2-Methyl-1-hydroxybutyl-TPP + CO2  (cytosol)
   Genes: stq:Spith_2022

8. 3-methyl-2-oxobutanoate dehydrogenase (rxn35549_c), EC 1.2.4.4
   TPP + H+ + 3-Methyl-2-oxobutanoate <-> CO2 + 2-Methyl-1-hydroxypropyl-TPP  (cytosol)
   Genes: stq:Spith_2022

9. 3-methyl-2-oxobutanoate dehydrogenase, 2-Methyl-1-hydroxypropyl-ThPP transforming (rxn35551_c), EC 1.2.4.4
   2-Methyl-1-hydroxypropyl-TPP + Lipoamide <-> TPP + S-(2-Methylpropionyl)-dihydrolipoamide  (cytosol)
   Genes: stq:Spith_2022

Genes: stq:Spith_2022, lbi:LEPBI_I1259, pzu:PHZ_c1278, don:BSK21_08400, pdn:HMPREF9137_1664